Synthesis and degradation of ketone bodies in Peribacillus simplex
Subsystem of KBase model GCF_001578185.1, a genome-scale metabolic model of Peribacillus simplex. It holds 3 reactions and 4 genes.
The model file names no subsystems; reactions are grouped by the subsystem or pathway that their identifiers have in BiGG, VMH, KEGG or MetaCyc, so a group may be only a fragment of its pathway.

1. (R)-3-Hydroxybutanoate:NAD+ oxidoreductase, EC 1.1.1.30
   NAD + (R)-3-Hydroxybutanoate <=> NADH + H+ + Acetoacetate  (cytosol)
   Genes: UP17_RS19745
   KEGG R01361

2. succinyl-CoA:acetoacetate CoA-transferase, EC 2.8.3.5
   Succinyl-CoA + Acetoacetate <=> Succinate + Acetoacetyl-CoA  (cytosol)
   Genes: UP17_RS19715 or UP17_RS19720
   KEGG R00410

3. (S)-3-hydroxy-3-methylglutaryl-CoA acetoacetate-lyase (acetyl-CoA-forming), EC 4.1.3.4
   HMG-CoA <=> Acetyl-CoA + Acetoacetate  (cytosol)
   Genes: UP17_RS11095
   KEGG R01360

Genes: UP17_RS19715, UP17_RS19720, UP17_RS19745, UP17_RS11095